AGORA2 Escherichia coli W: Nucleotide interconversion
Organism: Escherichia coli W
77 reactions and 48 genes.

1. 2,3-Cyclic UMP 3-nucleotidohydrolase (23PDE2), EC 3.1.4.16
   2,3-cyclic UMP(1-) + H2O → 3-UMP(2-) + H+  (cytosol)
   Genes: WFL_RS23390

2. 2,3-Cyclic CMP 3-nucleotidohydrolase (23PDE4), EC 3.1.4.16
   2,3-Cyclic CMP + H2O → 3-cmp + H+  (cytosol)
   Genes: WFL_RS23390

3. 2,3-Cyclic AMP 3-nucleotidohydrolase (23PDE7), EC 3.1.4.16
   2,3-Cyclic AMP + H2O → 3-AMP(2-) + H+  (cytosol)
   Genes: WFL_RS23390

4. 2,3-Cyclic GMP 3-nucleotidohydrolase (23PDE9), EC 3.1.4.16
   2,3-Cyclic GMP + H2O → 3-GMP + H+  (cytosol)
   Genes: WFL_RS23390

5. Adenylate Kinase (ADK1), EC 2.7.4.3
   AMP + ATP ⇌ 2 ADP  (cytosol)
   Genes: 566546.4.551_17.peg

6. adenylate kinase (Inorganic triphosphate) (ADK2), EC 2.7.4.3
   AMP + triphosphate(5-) ⇌ ADP + Diphosphate  (cytosol)
   Genes: WFL_RS02805

7. Adentylate Kinase (GTP) (ADK3), EC 2.7.4.10, 2.7.4.4
   AMP + GTP ⇌ ADP + GDP  (cytosol)
   Genes: 566546.4.551_17.peg

8. Adenylate Cyclase (ADNCYC), EC 4.6.1.1
   ATP → 3,5-cyclic AMP(1-) + Diphosphate  (cytosol)
   Genes: (WFL_RS17020 or WFL_RS21000) or (WFL_RS17020 or WFL_RS21000)

9. ADPribose Diphosphatase (ADPRDP), EC 3.6.1.13
   ADPribose + H2O → AMP + 2 H+ + alpha-D-Ribose 5-phosphate  (cytosol)
   Genes: WFL_RS16915

10. AMP nucleosidase (AMPN), EC 3.2.2.4
   AMP + H2O → Adenine + alpha-D-Ribose 5-phosphate  (cytosol)
   Genes: WFL_RS11055

11. adenine deaminase (ADD), EC 3.5.4.2
   Adenine + H2O + H+ → Hypoxanthine + Ammonium  (cytosol)
   Genes: WFL_RS20270

12. hypoxanthine dehydrogenase (HXAND), EC 1.17.1.4
   H2O + Hypoxanthine + NAD+ → H+ + NADH + Xanthine  (cytosol)
   Genes: WFL_RS01835 or WFL_RS15975 or WFL_RS15980 or WFL_RS15985

13. Purine-Nucleoside Phosphorylase (Xanthosine) (PUNP7), EC 2.4.2.-, 2.4.2.1
   phosphate + xanthosine ⇌ alpha-D-Ribose 1-phosphate + Xanthine  (cytosol)
   Genes: WFL_RS24290

14. Purine-Nucleoside Phosphorylase (Adenosine) (PUNP1), EC 2.4.2.1
   Adenosine + phosphate ⇌ Adenine + alpha-D-Ribose 1-phosphate  (cytosol)
   Genes: WFL_RS24290

15. Ap4A hydrolase (AP4AH), EC 3.6.1.41
   P(1),P(4)-bis(5-adenosyl) tetraphosphate(4-) + H2O → 2 ADP + 2 H+  (cytosol)
   Genes: WFL_RS00260

16. 3, 5-Bisphosphate Nucleotidase (BPNT), EC 3.1.3.7, 3.1.3.97
   H2O + adenosine 3,5-bismonophosphate(4-) → AMP + phosphate  (cytosol)
   Genes: WFL_RS23395

17. ATPcytidine 5-Phosphotransferase (CYTDK1), EC 2.7.1.213, 2.7.1.48
   ATP + Cytidine → ADP + CMP + H+  (cytosol)
   Genes: WFL_RS11415

18. cytidine kinase (GTP) (CYTDK2), EC 2.7.1.213, 2.7.1.48
   Cytidine + GTP → CMP + GDP + H+  (cytosol)
   Genes: WFL_RS11415

19. Cytidylate Kinase (CMP) (CYTK1), EC 2.7.4.14, 2.7.4.25
   ATP + CMP ⇌ ADP + CDP  (cytosol)
   Genes: WFL_RS05185

20. adenylate kinase (CTP) (ADK5)
   AMP + CTP ⇌ ADP + CDP  (cytosol)
   Genes: 566546.4.551_17.peg

21. Nucleoside-Diphosphate Kinase (ATP:CDP) (NDPK3), EC 2.7.4.6
   ATP + CDP ⇌ ADP + CTP  (cytosol)
   Genes: WFL_RS14090

22. dCTP deaminase (DCTPD2), EC 3.5.4.13
   CTP + H2O + H+ → Ammonium + UTP  (cytosol)
   Genes: WFL_RS11410

23. CTP Synthase (NH3) (CTPS1), EC 6.3.4.2
   ATP + Ammonium + UTP → ADP + CTP + 2 H+ + phosphate  (cytosol)
   Genes: WFL_RS15320

24. ribonucleoside-triphosphate reductase (CTP) (RNTR3), EC 1.17.4.2
   CTP + Reduced thioredoxin → dCTP + H2O + Oxidized thioredoxin  (cytosol)
   Genes: WFL_RS23505

25. adenylate kinase (dCTP) (ADK8)
   AMP + dCTP ⇌ ADP + dCDP  (cytosol)
   Genes: 566546.4.551_17.peg

26. Cytidylate Kinase (dCMP) (CYTK2), EC 2.7.4.13, 2.7.4.14, 2.7.4.25
   ATP + dCMP ⇌ ADP + dCDP  (cytosol)
   Genes: WFL_RS05185

27. Nucleoside-Diphosphate Kinase (ATP:dCDP) (NDPK7), EC 2.7.4.6
   ATP + dCDP ⇌ ADP + dCTP  (cytosol)
   Genes: WFL_RS14090

28. dCTP deaminase (DCTPD), EC 3.5.4.13
   dCTP + H2O + H+ → dUTP + Ammonium  (cytosol)
   Genes: WFL_RS11410

29. adenylate kinase (dUTP) (ADK11)
   AMP + dUTP ⇌ ADP + dUDP  (cytosol)
   Genes: 566546.4.551_17.peg

30. Nucleoside-Diphosphate Kinase (ATP:dUDP) (NDPK6), EC 2.7.4.6
   ATP + dUDP ⇌ ADP + dUTP  (cytosol)
   Genes: WFL_RS14090

31. UTPcytidine 5-phosphotransferase (CYTDK4), EC 2.7.1.48
   Cytidine + UTP → CMP + H+ + UDP  (cytosol)
   Genes: WFL_RS11415

32. Nucleoside-Diphosphate Kinase (ATP:UDP) (NDPK2), EC 2.7.4.6
   ATP + UDP ⇌ ADP + UTP  (cytosol)
   Genes: 566546.4.2716_16.peg

33. ribonucleoside-triphosphate reductase (UTP) (RNTR4), EC 1.17.4.2
   Reduced thioredoxin + UTP → dUTP + H2O + Oxidized thioredoxin  (cytosol)
   Genes: WFL_RS23505

34. Uridine triphosphate:AMP phosphotransferase (UTPATPT), EC 2.7.4.10
   AMP + UTP ⇌ ADP + UDP  (cytosol)
   Genes: 566546.4.551_17.peg

35. Ribonucleoside-Diphosphate Reductase (CDP) (RNDR3), EC 1.17.4.1
   CDP + Reduced thioredoxin → dCDP + H2O + Oxidized thioredoxin  (cytosol)
   Genes: WFL_RS12470 or (WFL_RS14735 and WFL_RS14740 and WFL_RS14745) or WFL_RS12465

36. Deoxyguanylate Kinase (dGMP:ATP) (DGK1), EC 2.7.4.12, 2.7.4.13, 2.7.4.8
   ATP + dGMP ⇌ ADP + dGDP  (cytosol)
   Genes: WFL_RS20080 or WFL_RS22750

37. adenylate kinase (dGTP) (ADK9)
   AMP + dGTP ⇌ ADP + dGDP  (cytosol)
   Genes: 566546.4.551_17.peg

38. Nucleoside-Diphosphate Kinase (ATP:dGDP) (NDPK5), EC 2.7.4.6
   ATP + dGDP ⇌ ADP + dGTP  (cytosol)
   Genes: WFL_RS14090

39. Deoxyuridine Kinase (ATP:Deoxyuridine) (DURIK1), EC 2.7.1.145, 2.7.1.21
   ATP + Deoxyuridine → ADP + dUMP + H+  (cytosol)
   Genes: WFL_RS06815

40. Thymidylate Synthase (TMDS), EC 2.1.1.45
   dUMP + 5,10-Methylenetetrahydrofolate → 7,8-Dihydrofolate + dTMP  (cytosol)
   Genes: 566546.4.3038_20.peg

41. DTMP Kinase (DTMPK), EC 2.7.4.12, 2.7.4.13, 2.7.4.9
   ATP + dTMP → ADP + dTDP  (cytosol)
   Genes: WFL_RS06175

42. adenylate kinase (dTTP) (ADK10)
   AMP + dTTP ⇌ ADP + dTDP  (cytosol)
   Genes: 566546.4.551_17.peg

43. Nucleoside-Diphosphate Kinase (ATP:dTDP) (NDPK4), EC 2.7.4.6
   ATP + dTDP ⇌ ADP + dTTP  (cytosol)
   Genes: WFL_RS14090

44. Deoxyuridine Phosphorylase (DURIPP), EC 2.4.2.1, 2.4.2.2, 2.4.2.3, 2.4.2.4
   Deoxyuridine + phosphate ⇌ 2-Deoxy-D-ribose 1-phosphate + uracil  (cytosol)
   Genes: WFL_RS24290

45. guanosine-5-triphosphate,3-diphosphate diphosphatase (GTPDPDP), EC 3.6.1.40
   Guanosine 3-diphosphate 5-triphosphate + H2O → H+ + phosphate + Guanosine 3,5-bis(diphosphate)  (cytosol)
   Genes: WFL_RS20855

46. guanosine-3,5-bis(diphosphate) 3-diphosphatase (PPGPPDP), EC 3.1.7.2
   H2O + Guanosine 3,5-bis(diphosphate) → GDP + Diphosphate  (cytosol)
   Genes: WFL_RS20090 or WFL_RS15340

47. Inosine hydrolase (INSH), EC 3.2.2.8
   H2O + Inosine → Hypoxanthine + D-ribose  (cytosol)
   Genes: WFL_RS12115 or WFL_RS00150

48. Nucleoside-Diphosphate Kinase (ATP:GDP) (NDPK1), EC 2.7.4.6
   ATP + GDP ⇌ ADP + GTP  (cytosol)
   Genes: WFL_RS14090

49. 5-Nucleotidase (dAMP) (NTD6), EC 3.1.3.5, 3.1.3.89
   dAMP(2-) + H2O → 2-deoxyadenosine + phosphate  (cytosol)
   Genes: WFL_RS23685 or WFL_RS02835

50. Deoxyadenosine Deaminase (DADA), EC 3.5.4.4
   2-deoxyadenosine + H2O + H+ → Deoxyinosine + Ammonium  (cytosol)
   Genes: WFL_RS09140

51. 5-Nucleotidase (AMP) (NTD7), EC 3.1.3.5
   AMP + H2O → Adenosine + phosphate  (cytosol)
   Genes: WFL_RS23685 or WFL_RS02835

52. 5-Nucleotidase (dGMP) (NTD8), EC 3.1.3.5, 3.1.3.89
   dGMP + H2O → Deoxyguanosine + phosphate  (cytosol)
   Genes: WFL_RS02835 or WFL_RS23685

53. Ribonucleoside-Diphosphate Reductase (ADP) (RNDR1), EC 1.17.4.1
   ADP + Reduced thioredoxin → dADP + H2O + Oxidized thioredoxin  (cytosol)
   Genes: WFL_RS12470 or (WFL_RS14735 and WFL_RS14740 and WFL_RS14745) or WFL_RS12465

54. adenylate kinase (dATP) (ADK7)
   AMP + dATP ⇌ ADP + dADP  (cytosol)
   Genes: 566546.4.551_17.peg

55. guanylate kinase (GMPdATP) (GK2), EC 2.7.4.8
   dATP + GMP ⇌ dADP + GDP  (cytosol)
   Genes: WFL_RS20080 or WFL_RS22750

56. Nucleoside-Diphosphate Kinase (ATP:dADP) (NDPK8), EC 2.7.4.6
   ATP + dADP ⇌ ADP + dATP  (cytosol)
   Genes: WFL_RS14090

57. ATP:AMP Phosphotransferase Ec:2.7.4.11 (r0345)
   ATP + dAMP(2-) ⇌ ADP + dADP  (cytosol)
   Genes: WFL_RS02805

58. Ribonucleoside-Diphosphate Reductase (GDP) (RNDR2), EC 1.17.4.1
   GDP + Reduced thioredoxin → dGDP + H2O + Oxidized thioredoxin  (cytosol)
   Genes: WFL_RS12470 or (WFL_RS14735 and WFL_RS14740 and WFL_RS14745) or WFL_RS12465

59. Ribonucleoside-Diphosphate Reductase (UDP) (RNDR4), EC 1.17.4.1
   Reduced thioredoxin + UDP → dUDP + H2O + Oxidized thioredoxin  (cytosol)
   Genes: WFL_RS12470 or (WFL_RS14740 and WFL_RS14735 and WFL_RS14745) or WFL_RS12465

60. ribonucleoside-triphosphate reductase (ATP) (RNTR1), EC 1.17.4.2
   ATP + Reduced thioredoxin → dATP + H2O + Oxidized thioredoxin  (cytosol)
   Genes: WFL_RS23505

61. ribonucleoside-triphosphate reductase (GTP) (RNTR2), EC 1.17.4.2
   GTP + Reduced thioredoxin → dGTP + H2O + Oxidized thioredoxin  (cytosol)
   Genes: WFL_RS23505

62. Sulfate Adenylyltransferase (SADT), EC 2.7.7.4
   ATP + H+ + sulfate → 5-adenylyl sulfate(2-) + Diphosphate  (cytosol)
   Genes: 566546.4.2923_9.peg or 566546.4.2924_10.peg

63. Adenylyl-Sulfate Kinase (ADSK), EC 2.7.1.25
   5-adenylyl sulfate(2-) + ATP → ADP + H+ + Phosphoadenosine phosphosulfate  (cytosol)
   Genes: 566546.4.2922.peg

64. Thymidine Kinase (ATP:Thymidine) (TMDK1), EC 2.7.1.145, 2.7.1.21
   ATP + Thymidine → ADP + dTMP + H+  (cytosol)
   Genes: WFL_RS06815

65. UMP Kinase (UMPK), EC 2.7.4.14, 2.7.4.22, 2.7.4.4
   ATP + UMP ⇌ ADP + UDP  (cytosol)

66. Adenylosuccinate Synthase (ADSS), EC 6.3.4.4
   L-aspartate + GTP + IMP → N6-(1,2-Dicarboxyethyl)-AMP + GDP + 2 H+ + phosphate  (cytosol)
   Genes: 566546.4.4471.peg

67. ITPcytidine 5-phosphotransferase (CYTDK3), EC 2.7.4.14
   Cytidine + ITP(3-) → CMP + H+ + IDP(3-)  (cytosol)
   Genes: WFL_RS05185

68. Nucleoside-Diphosphate Kinase (ATP:IDP) (NDPK9), EC 2.7.4.6
   ATP + IDP(3-) ⇌ ADP + ITP(3-)  (cytosol)
   Genes: WFL_RS14090

69. Guanylate Kinase (GMP:ATP) (GK1), EC 2.7.4.8
   ATP + GMP ⇌ ADP + GDP  (cytosol)
   Genes: WFL_RS22750 or WFL_RS20080

70. GMP Reductase (GMPR), EC 1.7.1.7
   GMP + 2 H+ + NADPH → IMP + NADP+ + Ammonium  (cytosol)
   Genes: 566546.4.101.peg

71. IMP Dehydrogenase (IMPD), EC 1.1.1.205
   H2O + IMP + NAD+ → H+ + NADH + Xanthosine 5-phosphate  (cytosol)
   Genes: 566546.4.2704_19.peg

72. GMP Synthase (GMPS2), EC 6.3.5.2
   ATP + L-glutamine + H2O + Xanthosine 5-phosphate → AMP + L-glutamate + GMP + 2 H+ + Diphosphate  (cytosol)
   Genes: 566546.4.2705_17.peg

73. 5-Nucleotidase (GMP) (NTD9), EC 3.1.3.5
   GMP + H2O → Guanosine + phosphate  (cytosol)
   Genes: WFL_RS02835 or WFL_RS23685

74. Guanosine ribohydrolase (GNNUC), EC 3.2.2.1
   Guanosine + H2O → Guanine + D-ribose  (cytosol)
   Genes: WFL_RS12115 or WFL_RS00150

75. guanosine kinase (GSNK), EC 2.7.1.73
   ATP + Guanosine → ADP + GMP + H+  (cytosol)
   Genes: WFL_RS02820

76. 5-Nucleotidase (XMP) (NTD10), EC 3.1.3.5
   H2O + Xanthosine 5-phosphate → phosphate + xanthosine  (cytosol)
   Genes: WFL_RS02835 or WFL_RS23685

77. Xanthosine hydrolase (XTSNH), EC 3.2.2.8
   H2O + xanthosine → D-ribose + Xanthine  (cytosol)
   Genes: WFL_RS00150 or WFL_RS12115

Genes: WFL_RS23390, WFL_RS20270, 566546.4.551_17.peg, WFL_RS02805, WFL_RS17020, WFL_RS21000, WFL_RS16915, 566546.4.2922.peg, 566546.4.4471.peg, WFL_RS11055, WFL_RS00260, WFL_RS23395, WFL_RS15320, WFL_RS11415, WFL_RS05185, WFL_RS09140, WFL_RS11410, WFL_RS20080, WFL_RS22750, WFL_RS06175, WFL_RS06815, WFL_RS24290, 566546.4.101.peg, 566546.4.2705_17.peg, WFL_RS12115, WFL_RS00150, WFL_RS02820, WFL_RS20855, WFL_RS01835, WFL_RS15975, WFL_RS15980, WFL_RS15985, 566546.4.2704_19.peg, WFL_RS14090, 566546.4.2716_16.peg, WFL_RS02835, WFL_RS23685, WFL_RS20090, WFL_RS15340, WFL_RS12470, WFL_RS14735, WFL_RS14740, WFL_RS14745, WFL_RS12465, WFL_RS23505, 566546.4.2923_9.peg, 566546.4.2924_10.peg, 566546.4.3038_20.peg